Purine and Pyrimidine Biosynthesis in Shewanella oneidensis
Subsystem of all_models_refined (auz107/DS_Lab), a genome-scale metabolic model of Shewanella oneidensis. It holds 21 reactions and 19 genes.
The model file names no subsystems; reactions are grouped by the subsystem or pathway that their identifiers have in BiGG, VMH, KEGG or MetaCyc, so a group may be only a fragment of its pathway.

1. Adenylosuccinate lyase, EC 4.3.2.2
   (S)-2-[5-Amino-1-(5-phospho-D-ribosyl)imidazole-4-carboxamido]succinate <-> Fumarate + 5-Amino-1-(5-Phospho-D-ribosyl)imidazole-4-carboxamide  (cytosol)
   Genes: SO2635

2. Phosphoribosylaminoimidazolecarboxamide formyltransferase, EC 2.1.2.3
   5-Amino-1-(5-Phospho-D-ribosyl)imidazole-4-carboxamide + 10-Formyltetrahydrofolate <-> 5-Formamido-1-(5-phospho-D-ribosyl)imidazole-4-carboxamide + 5,6,7,8-Tetrahydrofolate  (cytosol)
   Genes: SO0442

3. IMP cyclohydrolase, EC 2.1.2.3, 3.5.4.10
   H2O + IMP C10H11N4O8P <-> 5-Formamido-1-(5-phospho-D-ribosyl)imidazole-4-carboxamide  (cytosol)
   Genes: SO0442

4. Phosphoribosylglycinamide formyltransferase, EC 2.1.2.2
   10-Formyltetrahydrofolate + N1-(5-Phospho-D-ribosyl)glycinamide <-> H+ + 5,6,7,8-Tetrahydrofolate + N2-Formyl-N1-(5-phospho-D-ribosyl)glycinamide  (cytosol)
   Genes: SO2761

5. Phosphoribosylformylglycinamidine synthase, EC 6.3.5.3
   H2O + ATP C10H12N5O13P3 + gln-L + N2-Formyl-N1-(5-phospho-D-ribosyl)glycinamide -> 2 H+ + glu-L + ADP C10H12N5O10P2 + Phosphate + 2-(Formamido)-N1-(5-phospho-D-ribosyl)acetamidine  (cytosol)
   Genes: SO3287

6. Phosphoribosylaminoimidazole synthase, EC 6.3.3.1
   ATP C10H12N5O13P3 + 2-(Formamido)-N1-(5-phospho-D-ribosyl)acetamidine -> H+ + ADP C10H12N5O10P2 + Phosphate + 5-amino-1-(5-phospho-D-ribosyl)imidazole  (cytosol)
   Genes: SO2760

7. Phosphoribosylaminoimidazole carboxylase, EC 6.3.4.18
   ATP C10H12N5O13P3 + Bicarbonate + 5-amino-1-(5-phospho-D-ribosyl)imidazole -> H+ + ADP C10H12N5O10P2 + Phosphate + 5-phosphoribosyl-5-carboxyaminoimidazole  (cytosol)
   Genes: SO3555

8. Phosphoribosylaminoimidazole carboxylase (mutase rxn), EC 5.4.99.18
   5-amino-1-(5-phospho-D-ribosyl)imidazole-4-carboxylate <-> 5-phosphoribosyl-5-carboxyaminoimidazole  (cytosol)
   Genes: SO3554

9. Adenylsuccinate lyase, EC 4.3.2.2
   N6-(1,2-Dicarboxyethyl)-AMP <-> AMP C10H12N5O7P + Fumarate  (cytosol)
   Genes: SO2635

10. Adenylosuccinate synthase, EC 6.3.4.4
   GTP C10H12N5O14P3 + asp-L + IMP C10H11N4O8P -> 2 H+ + Phosphate + GDP C10H12N5O11P2 + N6-(1,2-Dicarboxyethyl)-AMP  (cytosol)
   Genes: SO1258 or SO3937

11. Aspartate carbamoyltransferase, EC 2.1.3.2
   asp-L + Carbamoyl phosphate -> H+ + Phosphate + N-Carbamoyl-L-aspartate  (cytosol)
   Genes: SO1301

12. Dihydroorotase, EC 3.5.2.3
   H2O + (S)-Dihydroorotate <-> H+ + N-Carbamoyl-L-aspartate  (cytosol)
   Genes: SO3695

13. CTP synthase (glutamine), EC 6.3.4.2
   H2O + ATP C10H12N5O13P3 + gln-L + UTP C9H11N2O15P3 -> 2 H+ + glu-L + ADP C10H12N5O10P2 + Phosphate + CTP C9H12N3O14P3  (cytosol)
   Genes: SO3441

14. Dihydoorotic acid dehydrogenase (quinone8)
   ubq8 + (S)-Dihydroorotate -> ubq8h2 + Orotate C5H3N2O4  (cytosol)
   Genes: SO2592

15. Orotate phosphoribosyltransferase, EC 2.4.2.10
   Diphosphate + Orotidine 5'-phosphate <-> 5-Phospho-alpha-D-ribose 1-diphosphate + Orotate C5H3N2O4  (cytosol)
   Genes: SO4255

16. Glutamine phosphoribosyldiphosphate amidotransferase, EC 2.4.2.14
   H2O + gln-L + 5-Phospho-alpha-D-ribose 1-diphosphate -> Diphosphate + glu-L + 5-Phospho-beta-D-ribosylamine  (cytosol)
   Genes: SO3064

17. Dihydoorotic acid  ubiquinone 6   irreversible, EC 1.3.3.1
   Menaquinone 7 C46H64O2 + (S)-Dihydroorotate -> Menaquinol 7 C46H66O2 + Orotate C5H3N2O4  (cytosol)
   Genes: SO2592

18. GAR transformylase-T, EC 2.1.2, 2.1.2.-
   ATP C10H12N5O13P3 + Formate + N1-(5-Phospho-D-ribosyl)glycinamide -> H+ + ADP C10H12N5O10P2 + Phosphate + N2-Formyl-N1-(5-phospho-D-ribosyl)glycinamide  (cytosol)
   Genes: SO3613

19. IMP dehydrogenase, EC 1.1.1.205
   H2O + NAD+ + IMP C10H11N4O8P -> H+ + NADH + Xanthosine 5'-phosphate  (cytosol)
   Genes: SO3293

20. GMP synthase, EC 6.3.5.2
   H2O + ATP C10H12N5O13P3 + gln-L + Xanthosine 5'-phosphate -> 2 H+ + AMP C10H12N5O7P + Diphosphate + glu-L + GMP C10H12N5O8P  (cytosol)
   Genes: SO3292

21. Orotidine-5'-phosphate decarboxylase, EC 4.1.1.23
   H+ + Orotidine 5'-phosphate -> CO2 + UMP C9H11N2O9P  (cytosol)
   Genes: SO2398

Genes: SO2635, SO1258, SO3937, SO0442, SO3555, SO3554, SO1301, SO3441, SO2592, SO3695, SO2761, SO3613, SO3064, SO3292, SO3293, SO2398, SO4255, SO2760, SO3287